A KEGG organism pathway
Organism: Haemophilus influenzae Hi375 (Prokaryotes > Bacteria > other Gammaproteobacteria > Haemophilus)
Projected from a reference pathway through KEGG orthologs, so not all of it need apply to this organism.

Reaction sequence 1:
1) 5-Phospho-alpha-D-ribose 1-diphosphate <=> 1-(5-Phospho-D-ribosyl)-ATP. 1-(5-Phospho-D-ribosyl)-ATP + Diphosphate <=> ATP + 5-Phospho-alpha-D-ribose 1-diphosphate (R01071, EC 2.4.2.17). Catalysed by ATP phosphoribosyltransferase: NF38_02715.
2) 1-(5-Phospho-D-ribosyl)-ATP => Phosphoribosyl-AMP. 1-(5-Phospho-D-ribosyl)-ATP + H2O <=> Phosphoribosyl-AMP + Diphosphate (R04035, EC 3.6.1.31). Catalysed by phosphoribosyl-AMP cyclohydrolase / phosphoribosyl-ATP pyrophosphohydrolase: NF38_02680.
3) Phosphoribosyl-AMP => 5-(5-Phospho-D-ribosylaminoformimino)-1-(5-phosphoribosyl)-imidazole-4-carboxamide. Phosphoribosyl-AMP + H2O <=> 5-(5-Phospho-D-ribosylaminoformimino)-1-(5-phosphoribosyl)-imidazole-4-carboxamide (R04037, EC 3.5.4.19). Catalysed by phosphoribosyl-AMP cyclohydrolase / phosphoribosyl-ATP pyrophosphohydrolase: NF38_02680.
4) 5-(5-Phospho-D-ribosylaminoformimino)-1-(5-phosphoribosyl)-imidazole-4-carboxamide <=> N-(5'-Phospho-D-1'-ribulosylformimino)-5-amino-1-(5''-phospho-D-ribosyl)-4-imidazolecarboxamide (R04640, EC 5.3.1.16). Catalysed by phosphoribosylformimino-5-aminoimidazole carboxamide ribotide isomerase: NF38_02690.
5) N-(5'-Phospho-D-1'-ribulosylformimino)-5-amino-1-(5''-phospho-D-ribosyl)-4-imidazolecarboxamide => D-erythro-1-(Imidazol-4-yl)glycerol 3-phosphate. N-(5'-Phospho-D-1'-ribulosylformimino)-5-amino-1-(5''-phospho-D-ribosyl)-4-imidazolecarboxamide + L-Glutamine <=> D-erythro-1-(Imidazol-4-yl)glycerol 3-phosphate + 1-(5'-Phosphoribosyl)-5-amino-4-imidazolecarboxamide + L-Glutamate (R04558, EC 4.3.2.10). Catalysed by imidazole glycerol-phosphate synthase subunit HisF: NF38_02685; imidazole glycerol-phosphate synthase subunit HisH: NF38_02695.
6) D-erythro-1-(Imidazol-4-yl)glycerol 3-phosphate => 3-(Imidazol-4-yl)-2-oxopropyl phosphate. D-erythro-1-(Imidazol-4-yl)glycerol 3-phosphate <=> 3-(Imidazol-4-yl)-2-oxopropyl phosphate + H2O (R03457, EC 4.2.1.19). Catalysed by imidazoleglycerol-phosphate dehydratase / histidinol-phosphatase: NF38_02700.
7) 3-(Imidazol-4-yl)-2-oxopropyl phosphate <=> L-Histidinol phosphate. L-Histidinol phosphate + 2-Oxoglutarate <=> 3-(Imidazol-4-yl)-2-oxopropyl phosphate + L-Glutamate (R03243, EC 2.6.1.9). Catalysed by histidinol-phosphate aminotransferase: NF38_08310, NF38_02705.
8) L-Histidinol phosphate => L-Histidinol. L-Histidinol phosphate + H2O <=> L-Histidinol + Orthophosphate (R03013, EC 3.1.3.15). Catalysed by imidazoleglycerol-phosphate dehydratase / histidinol-phosphatase: NF38_02700.
9) L-Histidinol => L-Histidinal. L-Histidinol + NAD+ <=> L-Histidinal + NADH + H+ (R03012, EC 1.1.1.23). Catalysed by histidinol dehydrogenase: hisD (NF38_02710).
10) L-Histidinal => L-Histidine. L-Histidinal + H2O + NAD+ <=> L-Histidine + NADH + H+ (R01163, EC 1.1.1.23). Catalysed by histidinol dehydrogenase: hisD.

Name of this pathway: Histidine metabolism - Haemophilus influenzae Hi375
KEGG pathway hih00340
Class: Metabolism > Amino acid metabolism

Modules complete in this genome:
- Histidine biosynthesis, PRPP => histidine (M00026)
